bin28.fa_assembly.RAST.mdl (vicru93/Community-scale-metabolic-modelling-in-AD): Lysine biosynthesis
Organism: an organism or community that the file does not name
12 reactions and 6 genes.
The model file names no subsystems; reactions are grouped by the subsystem or pathway that their identifiers have in BiGG, VMH, KEGG or MetaCyc, so a group may be only a fragment of its pathway.

reaction | equation | compartment | EC | gene rule | PMID
rxn01973_c0: N-Succinyl-LL-2,6-diaminoheptanedioate amidohydrolase | H2O + N-Succinyl-L-2,6-diaminopimelate ⇌ Succinate + LL-2,6-Diaminopimelate | cytosol | 3.5.1.18 | bin28.fa_assembly.RAST.CDS.1295 and bin28.fa_assembly.RAST.CDS.1295_mRNA | -
rxn01972_c0: N6-Acetyl-LL-2,6-diaminoheptanedioate amidohydrolase | H2O + N-acetyl-LL-2,6-diaminopimelate ⇌ Acetate + LL-2,6-Diaminopimelate | cytosol | 3.5.1.47 | bin28.fa_assembly.RAST.CDS.110 and bin28.fa_assembly.RAST.CDS.110_mRNA | -
rxn01974_c0: LL-2,6-Diaminoheptanedioate 2-epimerase | LL-2,6-Diaminopimelate → meso-2,6-Diaminopimelate | cytosol | 5.1.1.7 | - | -
rxn02011_c0: UDP-N-acetylmuramoyl-L-alanyl-D-glutamate:(L)-meso-2,6-diaminoheptanedioate gamma-ligase (ADP-forming) | ATP + meso-2,6-Diaminopimelate + UDP-N-acetylmuramoyl-L-alanyl-D-glutamate → UDP-N-acetylmuramoyl-L-alanyl-D-gamma-glutamyl-meso-2-6-diaminopimelate + ADP + Phosphate + H+ | cytosol | 6.3.2.13 | - | -
rxn03164_c0: UDP-N-acetylmuramoyl-L-alanyl-D-glutamyl-meso-2,6-diaminoheptanedioate:D-alanyl-D-alanine ligase(ADP-forming) | ATP + Ala-Ala + UDP-N-acetylmuramoyl-L-alanyl-D-gamma-glutamyl-meso-2-6-diaminopimelate → ADP + Phosphate + H+ + UDP-N-acetylmuramoyl-L-alanyl-D-glutamyl-6-carboxy-L-lysyl-D-alanyl- D-alanine | cytosol | 6.3.2.10, 6.3.2.15 | - | -
rxn00313_c0: meso-2,6-diaminoheptanedioate carboxy-lyase (L-lysine-forming) | H+ + meso-2,6-Diaminopimelate → CO2 + L-Lysine | cytosol | 4.1.1.20 | - | -
rxn03012_c0: rxn03012 | L-2-Amino-6-oxopimelate → H2O + H+ + tetrahydrodipicolinate | cytosol | 3.5.99.- | - | -
rxn02929_c0: 2,3,4,5-Tetrahydrodipicolinate:NADP+ oxidoreductase | NADP + tetrahydrodipicolinate ⇌ NADPH + H+ + Dihydrodipicolinate | cytosol | 1.3.1.26 | bin28.fa_assembly.RAST.CDS.102_mRNA and bin28.fa_assembly.RAST.CDS.102 | -
rxn39452_c0: 2,3,4,5-tetrahydrodipicolinate:NADP+ 4-oxidoreductase | H2O + NADP + tetrahydrodipicolinate ⇌ NADPH + H+ + (2S,4S)-4-Hydroxy-2,3,4,5-tetrahydrodipicolinate | cytosol | - | bin28.fa_assembly.RAST.CDS.102_mRNA and bin28.fa_assembly.RAST.CDS.102 | -
rxn39451_c0: 2,3,4,5-tetrahydrodipicolinate:NAD+ 4-oxidoreductase | H2O + NAD + tetrahydrodipicolinate ⇌ NADH + H+ + (2S,4S)-4-Hydroxy-2,3,4,5-tetrahydrodipicolinate | cytosol | 1.17.1.8 | bin28.fa_assembly.RAST.CDS.102_mRNA and bin28.fa_assembly.RAST.CDS.102 | -
rxn03030_c0: Acetyl-CoA:L-2,3,4,5-tetrahydrodipicolinate N2-acetyltransferase | H2O + Acetyl-CoA + tetrahydrodipicolinate → CoA + L-2-Acetamido-6-oxopimelate | cytosol | 2.3.1.89 | - | -
rxn03086_c0: Acetyl-L,L-diaminopimelate aminotransferase | L-2-Acetamido-6-oxopimelate + L-Glutamate → 2-Oxoglutarate + N-acetyl-LL-2,6-diaminopimelate | cytosol | 2.6.1.- | - | -

Genes: bin28.fa_assembly.RAST.CDS.110, bin28.fa_assembly.RAST.CDS.110_mRNA, bin28.fa_assembly.RAST.CDS.102_mRNA, bin28.fa_assembly.RAST.CDS.102, bin28.fa_assembly.RAST.CDS.1295, bin28.fa_assembly.RAST.CDS.1295_mRNA